AGORA2 Moraxella catarrhalis RH4: Tyrosine metabolism
Organism: Moraxella catarrhalis RH4
6 reactions and 5 genes.
Reactions are grouped by the subsystem they have in other AGORA2 strains.

- 3,4-Dihydroxymandelaldehyde + H+ + NADH <=> 3,4-Dihydroxyphenylethyleneglycol + NAD+ in the cytoplasm. 3, 4-Dihydroxyphenylethyleneglycol:NAD+ Oxidoreductase (EC 1.1.1.1), encoded by g.3162.peg.1637. Rhea 31150; KEGG R04880; MetaNetX MNXR94833.
- L-Arogenate + NAD+ <=> CO2 + NADH + L-tyrosine in the cytoplasm. Arogenate dehydrogenase (NAD+) (EC 1.3.1.43), encoded by 749219.3.889_23_6.peg. MetaNetX MNXR7251.
- 2-Oxoglutarate + L-tyrosine <=> 3-(4-hydroxyphenyl)pyruvate + L-glutamate in the cytoplasm. Tyrosine Transaminase (EC 2.6.1.1, 2.6.1.5, 2.6.1.57, 2.6.1.9), encoded by 749219.3.1730_20.peg. KEGG R00734; MetaNetX MNXR105000.
- 3-(4-hydroxyphenyl)pyruvate + O2 => CO2 + homogentisate in the cytoplasm. 4-Hydroxyphenylpyruvate:Oxygen Oxidoreductase (EC 1.13.11.27), encoded by g.3162.peg.367 or g.3162.peg.367. Rhea 16192; KEGG R02521; MetaNetX MNXR94843.
- NAD+ + Prephenate => 3-(4-hydroxyphenyl)pyruvate + CO2 + NADH in the cytoplasm. prephenate dehydrogenase (EC 1.3.1.12), encoded by 749219.3.889_23_6.peg. MetaNetX MNXR4402.
- NADP+ + Prephenate => 3-(4-hydroxyphenyl)pyruvate + CO2 + NADPH in the cytoplasm. PrephenateNADP+ oxidoreductase(decarboxylating) (EC 1.3.1.13), encoded by g.3162.peg.1521. MetaNetX MNXR4403.

Genes: g.3162.peg.1637, g.3162.peg.367, 749219.3.889_23_6.peg, g.3162.peg.1521, 749219.3.1730_20.peg